Pyrimidine metabolism in Acetivibrio thermocellus DSM 2360
Subsystem of Ruminiclostridium_9 (cgj-tang/MAMBO_MCMC_run), a genome-scale metabolic model of Acetivibrio thermocellus DSM 2360. It holds 45 reactions and 40 genes.
The model file names no subsystems; reactions are grouped by the subsystem or pathway that their identifiers have in BiGG, VMH, KEGG or MetaCyc, so a group may be only a fragment of its pathway.

- ATP + CMP + H+ <-> ADP + CDP in the cytosol_0. ATP:CMP phosphotransferase (EC 2.7.4.14, 2.7.4.25), encoded by fig|572545.3.peg.686.
- ATP + CDP <-> ADP + CTP in the cytosol_0. ATP CDP phosphotransferase (EC 2.7.4.6), encoded by fig|572545.3.peg.693.
- CTP + trdrd -> H2O + dCTP + trdox in the cytosol_0. 2 Deoxyuridine 5 triphosphate oxydized thioredoxin 2 oxidoreductase (EC 1.17.4.2), encoded by fig|572545.3.peg.949.
- ATP + dCDP <-> ADP + dCTP in the cytosol_0. ATP dCDP phosphotransferase (EC 2.7.4.6), encoded by fig|572545.3.peg.693.
- H2O + H+ + dCTP -> NH3 + dUTP in the cytosol_0. dCTP aminohydrolase (EC 3.5.4.13), encoded by fig|572545.3.peg.1669.
- ATP + dUDP <-> ADP + dUTP in the cytosol_0. ATP dUDP phosphotransferase (EC 2.7.4.6), encoded by fig|572545.3.peg.693.
- H2O + dUTP -> PPi + 2 H+ + dUMP in the cytosol_0. dUTP nucleotidohydrolase (EC 3.6.1.19, 3.6.1.23), encoded by (fig|572545.3.peg.1054) or (fig|572545.3.peg.1938).
- 2 H2O + dCTP <-> PPi + NH3 + H+ + dUMP in the cytosol_0. dCTP aminohydrolase (dUMP-forming) (EC 3.5.4.30), encoded by (fig|572545.3.peg.1431) or (fig|572545.3.peg.372).
- ATP + H+ + dUMP <-> ADP + dUDP in the cytosol_0. ATP dUMP phosphotransferase (EC 2.7.4.4, 2.7.4.9), encoded by fig|572545.3.peg.1279.
- 5-10-Methylenetetrahydrofolate + dUMP -> dTMP + Dihydrofolate in the cytosol_0. 5,10-Methylenetetrahydrofolate:dUMP C-methyltransferase (EC 2.1.1.45), encoded by fig|572545.3.peg.2545.
- ATP + H+ + dTMP <-> ADP + dTDP in the cytosol_0. ATP:dTMP phosphotransferase (EC 2.7.4.12, 2.7.4.13, 2.7.4.9), encoded by fig|572545.3.peg.1031.
- ATP + dTDP <-> ADP + TTP in the cytosol_0. ATP dTDP phosphotransferase (EC 2.7.4.6), encoded by fig|572545.3.peg.693.
- NADPH + H+ + trdox <-> NADP + trdrd in the cytosol_0. NADPH oxidized thioredoxin oxidoreductase (EC 1.6.4.5, 1.8.1.9), encoded by (fig|572545.3.peg.2195) or (fig|572545.3.peg.2194).
- UTP + trdrd -> H2O + dUTP + trdox in the cytosol_0. 2 Deoxyuridine 5 triphosphate oxydized thioredoxin 2 oxidoreductase (EC 1.17.4.2), encoded by fig|572545.3.peg.949.
- ATP + NH3 + UTP <-> ADP + Phosphate + CTP + 2 H+ in the cytosol_0. UTP:ammonia ligase(ADP-forming) (EC 6.3.4.2), encoded by (fig|572545.3.peg.2858) or (fig|572545.3.peg.1861).
- H2O + CTP + H+ -> NH3 + UTP in the cytosol_0. CTP aminohydrolase (EC 3.5.4.13), encoded by fig|572545.3.peg.1669.
- H2O + ATP + L-Glutamine + UTP -> ADP + Phosphate + L-Glutamate + CTP + 2 H+ in the cytosol_0. UTP L glutamine amido ligase ADP forming (EC 6.3.4.2), encoded by (fig|572545.3.peg.2858) or (fig|572545.3.peg.1861).
- UTP + Cytidine <-> UDP + CMP + H+ in the cytosol_0. UTP:cytidine 5'-phosphotransferase (EC 2.7.1.48), encoded by fig|572545.3.peg.2717.
- ATP + UDP <-> ADP + UTP in the cytosol_0. ATP UDP phosphotransferase (EC 2.7.4.6), encoded by fig|572545.3.peg.693.
- ATP + H+ + dCMP <-> ADP + dCDP in the cytosol_0. ATP dCMP phosphotransferase (EC 2.7.4.14, 2.7.4.25), encoded by fig|572545.3.peg.686.
- H2O + H+ + dCMP -> NH3 + dUMP in the cytosol_0. dCMP aminohydrolase (EC 3.5.4.12), encoded by fig|572545.3.peg.228.
- H2O + S-Dihydroorotate <-> H+ + N-Carbamoyl-L-aspartate in the cytosol_0. (S)-Dihydroorotate amidohydrolase (EC 3.5.2.3), encoded by fig|572545.3.peg.2359.
- ITP + Cytidine <-> CMP + H+ + IDP in the cytosol_0. ITP:cytidine 5'-phosphotransferase (EC 2.7.1.48), encoded by fig|572545.3.peg.686.
- ITP + Uridine <-> H+ + IDP + UMP in the cytosol_0. ITP:uridine 5'-phosphotransferase (EC 2.7.1.48), encoded by fig|572545.3.peg.2717.
- GTP + Uridine <-> GDP + H+ + UMP in the cytosol_0. GTP:uridine 5'-phosphotransferase (EC 2.7.1.48), encoded by fig|572545.3.peg.2717.
- ATP + H+ + UMP <-> ADP + UDP in the cytosol_0. ATP UMP phosphotransferase (EC 2.7.4.14, 2.7.4.22, 2.7.4.4), encoded by (fig|572545.3.peg.2304) or (fig|572545.3.peg.1279).
- ATP + Uridine <-> ADP + H+ + UMP in the cytosol_0. ATP:uridine 5'-phosphotransferase (EC 2.7.1.48), encoded by fig|572545.3.peg.2717.
- GTP + Cytidine <-> GDP + CMP + H+ in the cytosol_0. GTP:cytidine 5'-phosphotransferase (EC 2.7.1.-, 2.7.1.48), encoded by fig|572545.3.peg.2717.
- NAD + Hydrouracil <-> NADH + H+ + Uracil in the cytosol_0. 5,6-Dihydrouracil:NAD+ oxidoreductase (EC 1.3.1.1), encoded by fig|572545.3.peg.458.
- Uracil + ribose-5-phosphate -> H2O + Pseudouridine 5'-phosphate in the cytosol_0. uracil hydro lyase adding D ribose 5 phosphatepseudouridine 5 phosphate forming (EC 3.2.-.-, 4.2.1.70), encoded by ((fig|572545.3.peg.285) and (fig|572545.3.peg.2278)) or ((fig|572545.3.peg.1404) and (fig|572545.3.peg.666) and unknown gene and (fig|572545.3.peg.605) and (fig|572545.3.peg.2176) and unknown gene).
- Uracil + PRPP -> PPi + H+ + UMP in the cytosol_0. UMP diphosphate phospho alpha D ribosyltransferase (EC 2.4.2.9), encoded by (fig|572545.3.peg.2362) and ((fig|572545.3.peg.2362) or (fig|572545.3.peg.229)).
- Phosphate + Uridine <-> Uracil + Ribose 1-phosphate in the cytosol_0. Uridine phosphate alpha D ribosyltransferase (EC 2.4.2.2, 2.4.2.3), encoded by fig|572545.3.peg.984.
- Phosphate + Deoxyuridine <-> Uracil + deoxyribose-1-phosphate in the cytosol_0. deoxyuridine:orthophosphate 2-deoxy-D-ribosyltransferase (EC 2.4.2.1, 2.4.2.23, 2.4.2.3), encoded by ((fig|572545.3.peg.2515) or (fig|572545.3.peg.1438)) or (fig|572545.3.peg.984).
- Phosphate + Cytidine <-> Cytosine + Ribose 1-phosphate in the cytosol_0. Cytidine:orthophosphate alpha-D-ribosyltransferase (EC 2.4.2.2), encoded by fig|572545.3.peg.984.
- H2O + 2 ATP + L-Glutamine + H2CO3 -> 2 ADP + Phosphate + L-Glutamate + 2 H+ + Carbamoylphosphate in the cytosol_0. hydrogen carbonate L glutamine amido ligase ADP forming carbamate phosphorylating (EC 6.3.5.5), encoded by ((fig|572545.3.peg.2550) or (fig|572545.3.peg.2357)) and ((fig|572545.3.peg.2356) or (fig|572545.3.peg.2549)).
- L-Aspartate + Carbamoylphosphate -> Phosphate + H+ + N-Carbamoyl-L-aspartate in the cytosol_0. Carbamoyl-phosphate:L-aspartate carbamoyltransferase (EC 2.1.3.2), encoded by fig|572545.3.peg.2360.
- ATP + Cytidine <-> ADP + CMP + H+ in the cytosol_0. ATP:cytidine 5'-phosphotransferase (EC 2.7.1.-, 2.7.1.213, 2.7.1.48), encoded by fig|572545.3.peg.2717.
- H2O + H+ + Deoxycytidine -> NH3 + Deoxyuridine in the cytosol_0. Deoxycytidine aminohydrolase (EC 3.5.4.14, 3.5.4.5), encoded by ((fig|572545.3.peg.372) or (fig|572545.3.peg.1431)) or (fig|572545.3.peg.398).
- H2O + Hydrouracil -> H+ + 3-Ureidopropanoate in the cytosol_0. 5,6-Dihydrouracil amidohydrolase (EC 3.5.2.2), encoded by fig|572545.3.peg.2761.
- H2O + H+ + Cytidine -> NH3 + Uridine in the cytosol_0. Cytidine aminohydrolase (EC 3.5.4.5), encoded by ((fig|572545.3.peg.1431) or (fig|572545.3.peg.372)) or (fig|572545.3.peg.398).
- NAD + Dihydrothymine <-> NADH + H+ + Thymine in the cytosol_0. 5,6-Dihydrothymine:NAD+ oxidoreductase (EC 1.3.1.1), encoded by fig|572545.3.peg.458.
- H2O + Dihydrothymine -> H+ + 3-Ureidoisobutyrate in the cytosol_0. 5,6-Dihydrothymine amidohydrolase (EC 3.5.2.2), encoded by fig|572545.3.peg.2761.
- NAD + S-Dihydroorotate -> NADH + H+ + Orotate in the cytosol_0. S dihydroorotate NAD oxidoreductase (EC 1.3.1.14, 1.3.3.2), encoded by unknown gene.
- PRPP + Orotate -> PPi + H+ + Orotidylic acid in the cytosol_0. Orotidine 5 phosphate diphosphate phospho alpha D ribosyl transferase (EC 2.4.2.10), encoded by fig|572545.3.peg.1495.
- H+ + Orotidylic acid -> CO2 + UMP in the cytosol_0. orotidine 5 phosphate carboxy lyase UMP forming (EC 4.1.1.23), encoded by fig|572545.3.peg.2358.

Genes: fig|572545.3.peg.686, fig|572545.3.peg.693, fig|572545.3.peg.949, fig|572545.3.peg.2358, fig|572545.3.peg.228, fig|572545.3.peg.1495, fig|572545.3.peg.2359, fig|572545.3.peg.2717, fig|572545.3.peg.458, fig|572545.3.peg.285, fig|572545.3.peg.2278, fig|572545.3.peg.1404, fig|572545.3.peg.666, fig|572545.3.peg.605, fig|572545.3.peg.2176, fig|572545.3.peg.2362, fig|572545.3.peg.229, fig|572545.3.peg.2858, fig|572545.3.peg.1861, fig|572545.3.peg.2360, fig|572545.3.peg.1669, fig|572545.3.peg.2550, fig|572545.3.peg.2357, fig|572545.3.peg.2356, fig|572545.3.peg.2549, fig|572545.3.peg.1431, fig|572545.3.peg.372, fig|572545.3.peg.984, fig|572545.3.peg.1279, fig|572545.3.peg.398, fig|572545.3.peg.2761, fig|572545.3.peg.2304, fig|572545.3.peg.2515, fig|572545.3.peg.1438, fig|572545.3.peg.1054, fig|572545.3.peg.1938, fig|572545.3.peg.1031, fig|572545.3.peg.2195, fig|572545.3.peg.2194, fig|572545.3.peg.2545